coreModel_gimme (diCenzo-GC/Tn-Core): genome-scale metabolic model of an organism or community that the file does not name
File coreModel_gimme.mat in the GitHub repository diCenzo-GC/Tn-Core.

The model has 1211 reactions, 1165 metabolites and 544 genes. Metabolites by compartment: cytosol 897, extracellular space 268.
The model file names no subsystems; reactions are grouped by the subsystem or pathway that their identifiers have in BiGG, VMH, KEGG or MetaCyc, so a group may be only a fragment of its pathway.

Subsystems (reactions, genes):
- Reactions with no subsystem: 302, 170
- Exchange and demand reactions: 292, 0
- Transport: 121, 80
- Purine metabolism: 41, 25
- Porphyrin and chlorophyll metabolism: 39, 24
- Pyrimidine metabolism: 35, 21
- Fatty acid biosynthesis: 30, 11
- Aminoacyl-tRNA biosynthesis: 21, 22
- Phenylalanine, tyrosine and tryptophan biosynthesis: 19, 17
- Lipopolysaccharide biosynthesis: 18, 8
- Glycine, serine and threonine metabolism: 17, 16
- Glycolysis / Gluconeogenesis: 14, 15
- Folate biosynthesis: 13, 8
- Ubiquinone and other terpenoid-quinone biosynthesis: 13, 6
- Citrate cycle (TCA cycle): 12, 10
- Terpenoid backbone biosynthesis: 12, 6
- Pentose phosphate pathway: 11, 11
- Arginine and proline metabolism: 10, 7
- Nicotinate and nicotinamide metabolism: 10, 11
- Glyoxylate and dicarboxylate metabolism: 10, 7
- Pantothenate and CoA biosynthesis: 10, 7
- Histidine metabolism: 10, 12
- Cysteine and methionine metabolism: 9, 7
- Lysine biosynthesis: 9, 7
- Valine, leucine and isoleucine biosynthesis: 9, 6
- Riboflavin metabolism: 9, 6
- Alanine, aspartate and glutamate metabolism: 8, 11
- One carbon pool by folate: 8, 5
- Amino sugar and nucleotide sugar metabolism: 6, 5
- Peptidoglycan biosynthesis: 6, 4
- Streptomycin biosynthesis: 5, 5
- Valine, leucine and isoleucine degradation: 5, 2
- Vitamin B6 metabolism: 5, 3
- Glutathione metabolism: 4, 5
- Thiamine metabolism: 3, 2
- D-Alanine metabolism: 3, 3
- Propanoate metabolism: 3, 1
- Pentose and glucuronate interconversions: 3, 3
- Sulfur metabolism: 3, 3
- Ascorbate and aldarate metabolism: 3, 0
- beta-Alanine metabolism: 2, 2
- Methane metabolism: 2, 1
- D-Glutamine and D-glutamate metabolism: 2, 2
- superpathway of chorismate metabolism: 2, 1
- Glycerophospholipid metabolism: 2, 1
- Glycerolipid metabolism: 2, 2
- Carbon fixation in photosynthetic organisms: 2, 2
- Starch and sucrose metabolism: 2, 1
- Lysine degradation: 2, 1
- Butirosin and neomycin biosynthesis: 2, 1
- Nitrogen metabolism: 2, 1
- Biotin metabolism: 2, 1
- (aminomethyl)phosphonate degradation: 2, 2
- Lipid A-core biosynthesis (E. coli K-12): 2, 0
- Pyruvate metabolism: 1, 1
- pentose phosphate pathway (oxidative branch) I: 1, 1
- superoxide radicals degradation: 1, 1
- Aminobenzoate degradation: 1, 1
- superpathway of (Kdo)2-lipid A biosynthesis: 1, 1
- superpathway of phospholipid biosynthesis I (bacteria): 1, 2
- Fructose and mannose metabolism: 1, 1
- ATP biosynthesis: 1, 10
- Synthesis and degradation of ketone bodies: 1, 1
- L-lysine biosynthesis I: 1, 1
- superpathway of histidine, purine, and pyrimidine biosynthesis: 1, 1
- Benzoate degradation: 1, 1
- Galactose metabolism: 1, 1
- Fatty acid elongation: 1, 1
- Phenylalanine metabolism: 1, 2
- Fatty Acid Degradation: 1, 1
- Carbon fixation pathways in prokaryotes: 1, 4
- aminopropanol phosphate biosynthesis II: 1, 0
- Tropane, piperidine and pyridine alkaloid biosynthesis: 1, 0
- superpathway of fatty acid biosynthesis II (plant): 1, 2
- Inositol phosphate metabolism: 1, 0
- succinoglycan biosynthesis: 1, 1

Biomass reaction Bulk soil biomass reaction: 0.0001 CoA + 0.0001 NADH + 0.0001 NAD + 0.0001 NADP + 0.0001 NADPH + 0.0001 Pyridoxal phosphate + 0.0001 Mg + 0.0001 fe3 + 0.0001 Fe2+ + 0.0001 K+ + 0.0001 Zn2+ + 0.0215424 Peptidoglycan polymer (n subunits) + 0.0001 Ubiquinone-8 + 0.0001 GSH + 5.2742e-05 Spermidine + 0.0001 Mn2+ + 0.0001 Tetrahydrofolate + 0.0001 FAD + 0.0001 FADH2 + 0.0001 TPP + 0.0156535 Phosphatidylglycerol dioctadec-11-enoyl + 0.0001 5-10-Methylenetetrahydrofolate + 0.000263561 Putrescine + 0.0001 PAN + 0.0299394 Glycogen + 0.0001 Calomide + 0.0001 Co2+ + 0.0001 Folate + 0.00401373 1,2-Diacyl-sn-glycerol dioctadec-11-enoyl + 0.0001 Riboflavin + 0.052821 phosphatidylethanolamine dioctadec-11-enoyl + 0.0001 Na+ + 0.0001 BIOT + 0.0001 Holo-[carboxylase] + 0.0001 Oxidized glutathione + 0.0001 Ca2+ + 0.00872007 core oligosaccharide lipid A + 0.00330739 cardiolipin tetraoctadec-11-enoyl + 0.118167 Lecithin + 0.00409928 Ornithine lipid + 0.0580792 Poly-beta-hydroxybutyrate + 0.0302411 n subunits low molecular weight succinoglycan + 0.00756029 n subunits high molecular weight succinoglycan + 0.00109966 DNA + 0.00278716 RNA + 0.000551676 Protein => 0.0215424 Peptidoglycan polymer (n-1 subunits) + 0.0299394 glycogen(n-1) + Biomass + 0.0580792 ((R)-3-Hydroxybutanoyl)(n-2) + 0.0302411 n-1 subunits low molecular weight succinoglycan + 0.00756029 n-1 subunits high molecular weight succinoglycan

Biomass reaction Rhizosphere soil biomass reaction: 0.0177509 Peptidoglycan polymer (n subunits) + 5.2742e-05 Spermidine + 0.0128985 Phosphatidylglycerol dioctadec-11-enoyl + 0.000263561 Putrescine + 0.02467 Glycogen + 0.00330731 1,2-Diacyl-sn-glycerol dioctadec-11-enoyl + 0.0435245 phosphatidylethanolamine dioctadec-11-enoyl + 0.00718533 core oligosaccharide lipid A + 0.00272529 cardiolipin tetraoctadec-11-enoyl + 0.0973693 Lecithin + 0.0033778 Ornithine lipid + 1.02219 Poly-beta-hydroxybutyrate + 0.0498374 n subunits low molecular weight succinoglycan + 0.0124594 n subunits high molecular weight succinoglycan + 0.000906123 DNA + 0.00229662 RNA + 0.000454581 Protein + 0.000892701 Nod factor => 0.0177509 Peptidoglycan polymer (n-1 subunits) + 0.02467 glycogen(n-1) + Biomass + 1.02219 ((R)-3-Hydroxybutanoyl)(n-2) + 0.0498374 n-1 subunits low molecular weight succinoglycan + 0.0124594 n-1 subunits high molecular weight succinoglycan